Reactions with no subsystem in Streptococcus agalactiae str Gottschalk 1003A
Subsystem of AGORA2 Streptococcus agalactiae str Gottschalk 1003A, a genome-scale metabolic model of Streptococcus agalactiae str Gottschalk 1003A, version 2.01. It holds 13 reactions and 19 genes.

- ADP [cytosol] + 4 proton [extracellular space] + hydrogenphosphate [cytosol] -> ATP [cytosol] + Water [cytosol] + 3 proton [cytosol]. ATP synthase (four protons for one ATP) (EC 3.6.3.14), encoded by SAG0194_RS120910 and SAG0194_RS120905 and unknown gene and (WP_000068054.1 or SAG0194_RS120920) and SAG0194_RS120900 and unknown genes and SAG0194_RS120915.
- 2 proton [cytosol] + 0.5 O2 [cytosol] + Ubiquinol-8 [cytosol] -> Water [cytosol] + 2 proton [extracellular space] + Ubiquinone-8 [cytosol]. cytochrome oxidase bd (ubiquinol-8: 2 protons) (EC 1.10.3.14), encoded by 1154888.3.1783.peg or 1154888.3.1784_17.peg.
- proton + Nicotinamide adenine dinucleotide - reduced + Riboflavin -> Nicotinamide adenine dinucleotide + Reduced riboflavin in the cytosol. flavin reductase (NAD) (EC 1.5.1.36, 1.5.1.41), encoded by SAG0194_RS121590.
- Reduced ferredoxin + Nicotinamide adenine dinucleotide phosphate <-> Oxidized ferredoxin + proton + Nicotinamide adenine dinucleotide phosphate - reduced in the cytosol. ferredoxin oxidoreductase (EC 1.18.1.2), encoded by WP_001044158.1.
- Hydrogen [cytosol] + 2 proton [cytosol] + Ubiquinone-8 [cytosol] -> 2 proton [extracellular space] + Ubiquinol-8 [cytosol]. hydrogenase (ubiquinone-8: 2 protons) (EC 1.12.99.6), encoded by unknown genes and (SAG0194_RS113220 or WP_000151499.1) and unknown genes.
- proton + Nicotinamide adenine dinucleotide - reduced + Ubiquinone-8 -> Nicotinamide adenine dinucleotide + Ubiquinol-8 in the cytosol. NADH dehydrogenase (ubiquinone-8 ) (EC 1.6.5.3), encoded by SAG0194_RS120400 or WP_000659004.1 or SAG0194_RS114840 or QOR44_RS02615 or SAG0194_RS113215.
- 4.5 proton [cytosol] + Nicotinamide adenine dinucleotide - reduced [cytosol] + Ubiquinone-8 [cytosol] -> 3.5 proton [extracellular space] + Nicotinamide adenine dinucleotide [cytosol] + Ubiquinol-8 [cytosol]. NADH dehydrogenase (ubiquinone-8 & 3.5 protons) (EC 1.6.5.3), encoded by WP_000137253.1 or nox.
- 2-Demethylmenaquinone 8 [cytosol] + 3.8 proton [cytosol] + Nicotinamide adenine dinucleotide - reduced [cytosol] -> 2-Demethylmenaquinol 8 [cytosol] + 2.8 proton [extracellular space] + Nicotinamide adenine dinucleotide [cytosol]. NADH dehydrogenase (demethylmenaquinone-8 & 2.8 protons) (EC 1.6.5.3), encoded by nox or WP_000137253.1.
- 2-Demethylmenaquinone 8 + proton + Nicotinamide adenine dinucleotide - reduced -> 2-Demethylmenaquinol 8 + Nicotinamide adenine dinucleotide in the cytosol. NADH dehydrogenase (demethylmenaquinone-8 & 0 protons) (EC 1.6.5.3), encoded by SAG0194_RS120400 or WP_000659004.1 or SAG0194_RS114840 or QOR44_RS02615 or SAG0194_RS113215.
- 2 proton [cytosol] + Menaquinol 8 [cytosol] + 0.5 O2 [cytosol] -> Water [cytosol] + 2 proton [extracellular space] + Menaquinone 8 [cytosol]. cytochrome oxidase bd (menaquinol-8: 2 protons) (EC 1.10.3.12), encoded by 1154888.3.1783.peg or 1154888.3.1784_17.peg.
- proton + Menaquinone 8 + Nicotinamide adenine dinucleotide - reduced -> Menaquinol 8 + Nicotinamide adenine dinucleotide in the cytosol. NADH dehydrogenase (menaquinone-8 & 0 protons) (EC 1.6.5.3), encoded by WP_000659004.1 or SAG0194_RS114840 or SAG0194_RS120400 or SAG0194_RS113215 or QOR44_RS02615.
- 3 proton [cytosol] + Menaquinone 8 [cytosol] + Nicotinamide adenine dinucleotide - reduced [cytosol] -> 2 proton [extracellular space] + Menaquinol 8 [cytosol] + Nicotinamide adenine dinucleotide [cytosol]. NADH dehydrogenase (menaquinone-8 & 2 protons) (EC 1.6.5.3), encoded by WP_000137253.1 or nox.
- 0.0079397 10-Formyltetrahydrofolate + 0.0079397 2-Demethylmenaquinone 8 + 0.0079397 5-Methyltetrahydrofolate + 0.0079397 acyl carrier protein + 0.0018061 Peptidoglycan polymer (n subunits) + 0.0079397 Adenosylcobalamin + 0.0018061 Anteisoheptadecanoyllipoteichoic acid (n=24), linked, unsubstituted + 0.0018061 Anteisoheptadecanoyllipoteichoic acid (n=24), linked, N-acetyl-D-glucosamine + 0.0018061 Anteisoheptadecanoyllipoteichoic acid (n=24), linked, D-alanine substituted + 0.0018061 Anteisoheptadecanoyllipoteichoic acid (n=24), linked, glucose substituted + 0.26756 L-alanine + 0.0079397 S-Adenosyl-L-methionine + 0.1934 L-arginine + 0.14833 L-asparagine + 0.14833 L-aspartate + 41.2914 ATP + 0.0079397 calcium(2+) + 0.0079397 Chloride + 0.0085871 cardiolipin (tetraoctadecanoyl, n-C18:0) + 0.0085871 cardiolipin (14-methyl-hexadecanoyl, anteiso-C17) + 0.0085871 cardiolipin (15-methyl-hexadecanoyl, iso-C17) + 0.0079397 Coenzyme A + 0.0079397 Co2+ + 0.026124 CTP + 0.0079397 Cu2+ + 0.056954 L-cysteine + 0.01739 dATP + 0.0094877 dCTP + 0.0094877 dGTP + DNA replication + 0.01739 dTTP + 0.0079397 Flavin adenine dinucleotide oxidized + 0.0079397 Fe2+ + 0.0079397 Fe3+ + 0.261 L-glutamine + 0.261 L-glutamate + 0.40933 Glycine + 0.0018061 glycerol teichoic acid (n=45), linked, unsubstituted + 0.0018061 glycerol teichoic acid (n=45), linked, D-ala substituted + 0.0018061 glycerol teichoic acid (n=45), linked, glucose substituted + 0.0079397 Reduced glutathione + 0.042403 GTP + 41.257 proton + 0.081948 L-histidine + 0.0018061 Isoheptadecanoyllipoteichoic acid (n=24), linked, unsubstituted + 0.0018061 Isoheptadecanoyllipoteichoic acid (n=24), linked, N-acetyl-D-glucosamine + 0.0018061 Isoheptadecanoyllipoteichoic acid (n=24), linked, D-alanine substituted + 0.0018061 Isoheptadecanoyllipoteichoic acid (n=24), linked, glucose substituted + 0.27043 L-isoleucine + 0.0079397 potassium + 0.34746 L-leucine + 0.3237 L-lysine + 0.1135 L-methionine + 0.0079397 magnesium + 0.0079397 Mn2+ + 0.0079397 Menaquinone 8 + 0.0079397 Nicotinamide adenine dinucleotide + 0.0079397 Nicotinamide adenine dinucleotide phosphate + 0.0085871 phosphatidylethanolamine (dioctadecanoyl, n-C18:0) + 0.0085871 Phosphatidylethanolamine (14-methyl-hexadecanoyl, anteiso-C17) + 0.0085871 Phosphatidylethanolamine (15-methyl-hexadecanoyl, iso-C17) + 0.0085871 Phosphatidylglycerol (dioctadecanoyl, n-C18:0) + 0.0085871 Phosphatidylglycerol (14-methyl-hexadecanoyl, anteiso-C17) + 0.0085871 Phosphatidylglycerol (15-methyl-hexadecanoyl, iso-C17) + 0.17619 L-phenylalanine + 0.0079397 Protoheme + 0.16103 L-proline + Protein biosynthesis + 0.0079397 Putrescine + 0.0079397 Pyridoxal 5-phosphate + 0.0079397 Ubiquinone-8 + 0.0079397 Riboflavin + RNA transcription + 0.21675 L-serine + 0.0079397 Siroheme + 0.0079397 sulfate + 0.0079397 Spermidine + 0.0018061 Stearoyllipoteichoic acid (n=24), linked, unsubstituted + 0.0018061 Stearoyllipoteichoic acid (n=24), linked, N-acetyl-D-glucosamine + 0.0018061 Stearoyllipoteichoic acid (n=24), linked, D-alanine substituted + 0.0018061 Stearoyllipoteichoic acid (n=24), linked, glucose substituted + 0.0018061 minor teichoic acid (acetylgalactosamine glucose phosphate, n=30) + 0.0079397 5,6,7,8-Tetrahydrofolate + 0.0079397 Thiamine diphosphate + 0.18684 L-threonine + 0.054496 L-tryptophan + 0.11104 L-tyrosine + 0.0018061 Undecaprenyl diphosphate + 0.028225 UTP + 0.30772 L-valine + 0.0079397 Zinc -> 0.0072242 Peptidoglycan polymer (n-1 subunits) + 41.257 ADP + 0.0079397 apoprotein + Produced biomass + 0.0079397 Cobinamide + 0.0079397 5,6-Dimethylbenzimidazole + 45.354 Water + 41.2491 hydrogenphosphate + 0.1849 Diphosphate in the cytosol. bio1, no gene assigned.

Genes: SAG0194_RS120910, SAG0194_RS120905, WP_000068054.1, SAG0194_RS120920, SAG0194_RS120900, SAG0194_RS120915, 1154888.3.1783.peg, 1154888.3.1784_17.peg, SAG0194_RS121590, WP_001044158.1, SAG0194_RS113220, WP_000151499.1, WP_000659004.1, SAG0194_RS114840, SAG0194_RS120400, SAG0194_RS113215, QOR44_RS02615, WP_000137253.1, nox